ammonia assimilation cycle III in an organism or community that the file does not name
Subsystem of GCA_000742135.1 (dienerlab/2026_strain_course), a genome-scale metabolic model of an organism or community that the file does not name. It holds 8 reactions and 10 genes.

1. L-Asparagine amidohydrolase (rxn00342_c0), EC 3.5.1.38, 3.5.1.1
   H2O + L-Asparagine -> NH3 + L-Aspartate  (cytosol)
   Genes: KN046818_1_4115 or KN046818_1_1723
   KEGG R00485; MetaNetX MNXR96056

2. L-Aspartate ammonia-lyase (rxn00347_c0), EC 4.3.1.1
   L-Aspartate -> NH3 + Fumarate  (cytosol)
   Genes: KN046818_1_4115 or KN046818_1_1723 or KN046818_1_1968 or KN046818_1_215
   KEGG R00490; MetaNetX MNXR96099

3. D-Glutamine amidohydrolase (rxn01153_c0), EC 3.5.1.38, 3.5.1.1
   H2O + D-Glutamine -> NH3 + D-Glutamate  (cytosol)
   Genes: KN046818_1_4115 or KN046818_1_1723
   KEGG R01579; MetaNetX MNXR107063

4. glutamine synthetase, putative (rxn31278_c0), EC 6.3.1.2
   NH3 + ATP + Undecaprenyl-diphospho-N-acetylmuramoyl-(N-acetylglucosamine)-L-alanyl-D-glutamyl-L-lysyl-D-alanyl-D-alanine -> Phosphate + H+ + ADP + Undecaprenyl-diphospho-N-acetylmuramoyl-(N-acetylglucosamine)-L-alanyl-D-glutaminyl-L-lysyl-D-alanyl-D-alanine  (cytosol)
   Genes: KN046818_1_4668

5. glutamine synthetase, putative (rxn31279_c0), EC 6.3.1.2
   NH3 + ATP + Undecaprenyl-diphospho-N-acetylmuramoyl--N-acetylglucosamine-L-ala-D-glu-meso-2-6-diaminopimeloyl-D-ala-D-ala -> Phosphate + H+ + ADP + Undecaprenyl-diphospho-N-acetylmuramoyl-(N-acetylglucosamine)-L-alanyl-D-glutaminyl-meso-2,6-diaminopimeloyl-D-alanyl-D-alanine  (cytosol)
   Genes: KN046818_1_4668

6. L-Glutamate:NADP+ oxidoreductase (deaminating) (rxn00184_c0), EC 1.4.1.3, 1.4.1.4
   H2O + NADP + L-Glutamate <-> H+ + NH3 + NADPH + 2-Oxoglutarate  (cytosol)
   Genes: ((KN046818_1_2933 or KN046818_1_3805) and KN046818_1_2934) or KN046818_1_1731 or KN046818_1_1942
   KEGG R00248; MetaNetX MNXR100086

7. L-Glutamate:ammonia ligase (ADP-forming) (rxn00187_c0), EC 6.3.1.2
   NH3 + ATP + L-Glutamate -> Phosphate + H+ + ADP + L-Glutamine  (cytosol)
   Genes: KN046818_1_4668
   KEGG R00253; MetaNetX MNXR100024

8. L-Glutamine amidohydrolase (rxn00189_c0), EC 3.5.1.38, 3.5.1.1
   H2O + L-Glutamine -> NH3 + L-Glutamate  (cytosol)
   Genes: KN046818_1_4115 or KN046818_1_1723
   KEGG R00256; MetaNetX MNXR100030